# Cardiolipin Biosynthesis CL(14:1(11Z)/16:0/18:0/22:1(9Z)) (SMP0009165, PW010023)

Organism: Saccharomyces cerevisiae
Category: Metabolic

## Summary
The biosynthesis of cardiolipin (CL) begins in the endoplasmic reticulum. Glycerone phosphate interacts with an NADPH resulting in the release of NADP and glycerol 3-phosphate. Glycerol 3-phosphate reacts with glycerol-3-phosphate O-acyltransferase resulting in the release of 1-acyl-sn-glycerol 3-phosphate (lysophosphatidic acid or LysoPA). The resulting compound reacts with an acyl-CoA via lysophosphatidate acyltransferase, resulting in the release of a phosphatidic acid (PA or 1,2-diacyl-sn-glycerol 3-phosphate). Phosphatidic acid is transported to the mitochondrial outer membrane. Once in, it gets transported into the mitochondrial inner membrane. The phosphatidic acid reacts with cytidine triphosphate through a phosphatidate cytidyltransferase resulting in the release of a CDP-diacylglycerol (CDP-DG). The resulting compound reacts with a glycerol 3-phosphate through a CDP-diacylglycerol-glycerol-3-phosphate 3-phosphatidyltransferase resulting in the release of cytidine monophosphate and phosphatidylglycerophosphate (PGP). PGP reacts with phosphatidylglycerophosphatase GEP4 resulting in the release of phosphatidylglycerol (PG). PG reacts with a CDP-DG through a cardiolipin synthase resulting in the release of CL and cytidine monophosphate. Cardiolipin remodelling begins with the removal of an acyl chain to form 1-monolysocardiolipin (1-MLCL) via the lipase Cld1p. This is followed by the enzyme Taz1p transferring an acyl chain from a phospholipid (e.g. phosphatidylcholine) to reform cardiolipin.

## Reactions and transport
1. Hydrogen Ion + Glycerone phosphate + NADPH => NADP + Glycerol 3-phosphate
2. (2E)-Hexadecenoyl-CoA + Glycerol 3-phosphate => Coenzyme A + 1-palmitoylglycerol 3-phosphate; catalyst: Glycerol-3-phosphate O-acyltransferase (GPT2, SCT1)
3. Palmityl-CoA + 1-palmitoylglycerol 3-phosphate => Coenzyme A + PA(14:1(11Z)/16:0); catalyst: oleoyl-CoA: lysophosphatidate acyltransferase (LOA1, ALE1, TGL4, SLC1, TGL5)
4. Transport: PA(14:1(11Z)/16:0) [Mitochondrial Outer Membrane] => PA(14:1(11Z)/16:0) [Inner Membrane]; transporter: Ups1/Mdm35p heterodimer (UPS1, MDM35)
5. Transport: PA(14:1(11Z)/16:0) [Endoplasmic Reticulum] => PA(14:1(11Z)/16:0) [Mitochondrial Outer Membrane]; transporter: ERMES COMPLEX (MMM1, MDM12, MDM10, MDM34)
6. PA(14:1(11Z)/16:0) + Cytidine triphosphate + Hydrogen Ion => CDP-DG(14:1(11Z)/16:0) + Pyrophosphate; catalyst: Phosphatidate cytidylyltransferase (CDS1, TAM41); EC 2.7.7.41
7. CDP-DG(14:1(11Z)/16:0) + Glycerol 3-phosphate => Cytidine monophosphate + PGP(14:1(11Z)/16:0) + Hydrogen Ion; catalyst: CDP-diacylglycerol--glycerol-3-phosphate 3-phosphatidyltransferase (PGS1); EC 2.7.8.5
8. Water + PGP(14:1(11Z)/16:0) => PG(14:1(11Z)/16:0) + Phosphate; catalyst: Phosphatidylglycerophosphatase GEP4, mitochondrial (GEP4); EC 3.1.3.27
9. PG(14:1(11Z)/16:0) + CDP-DG(18:0/22:1(9Z)) => Cytidine monophosphate + CL(14:1(11Z)/16:0/18:0/22:1(9Z)) + Hydrogen Ion; catalyst: Cardiolipin synthase (CMP-forming) (CRD1); EC 2.7.8.41
10. CL(14:1(11Z)/16:0/18:0/22:1(9Z)) => CL(14:1(11Z)/16:0/18:0/22:1(9Z)) (the change is not specified)
11. CL(14:1(11Z)/16:0/18:0/22:1(9Z)) => 1-MLCL(0:0/16:0/16:0/16:0); catalyst: lipase Cldp1 (CENPK1137D_3078)
12. 1-MLCL(0:0/16:0/16:0/16:0) => 2-MLCL(16:0/16:0/16:0/0:0)
13. 2-MLCL(16:0/16:0/16:0/0:0) => 2-MLCL(16:0/16:0/16:0/0:0) (the change is not specified)
14. 2-MLCL(16:0/16:0/16:0/0:0) => CL(14:1(11Z)/16:0/18:0/22:1(9Z)); catalyst: transacylase Taz1p (CENPK1137D_1833)

## Proteins
Glycerol-3-phosphate O-acyltransferase 2 (GPT2, P36148); Glycerol-3-phosphate O-acyltransferase 1 (SCT1, P32784); acyl-CoA:lyso-phospholipid acyltransferase (ALE1, Q08548); Probable 1-acyl-sn-glycerol-3-phosphate acyltransferase (SLC1, P33333); Lipase 4 (TGL4, P36165); Lysophosphatidic acid:oleoyl-CoA acyltransferase 1 (LOA1, Q06508); Lipase 5 (TGL5, Q12043); CDP-diacylglycerol--glycerol-3-phosphate 3-phosphatidyltransferase (PGS1, P25578); Phosphatidate cytidylyltransferase, mitochondrial (TAM41, P53230); Phosphatidylglycerophosphatase GEP4, mitochondrial (GEP4, P38812); Protein UPS1, mitochondrial (UPS1, Q05776); Mitochondrial distribution and morphology protein 34 (MDM34, P53083); Phosphatidate cytidylyltransferase (CDS1, P38221); Mitochondrial distribution and morphology protein 35 (MDM35, O60200); Maintenance of mitochondrial morphology protein 1 (MMM1, P41800); Mitochondrial distribution and morphology protein 10 (MDM10, P18409); Mitochondrial distribution and morphology protein 12 (MDM12, Q92328); Cardiolipin synthase (CMP-forming) (CRD1, Q07560); lipase Cldp1 (CENPK1137D_3078, N1P9W4); transacylase Taz1p (CENPK1137D_1833, N1NWI7)

## Metabolites
(2E)-Hexadecenoyl-CoA; 1-MLCL(0:0/16:0/16:0/16:0); 1-palmitoylglycerol 3-phosphate; 2-MLCL(16:0/16:0/16:0/0:0); CDP-DG(14:1(11Z)/16:0); CDP-DG(18:0/22:1(9Z)); CL(14:1(11Z)/16:0/18:0/22:1(9Z)); Coenzyme A; Cytidine monophosphate; Cytidine triphosphate; Glycerol 3-phosphate; Glycerone phosphate; Hydrogen Ion; NADP; NADPH; PA(14:1(11Z)/16:0); PG(14:1(11Z)/16:0); PGP(14:1(11Z)/16:0); Palmityl-CoA; Phosphate; Pyrophosphate; Water